ShewyModel (benbowen/shewymodelfitness): SUBSYSTEM: Valine, Leucine, and Isoleucine Metabolism
Organism: Shewanella oneidensis MR-1
31 reactions and 31 genes.

1. acetolactate synthase (Also catalyzes ACHBS) (ACLS), EC 2.2.1.6
   H+ + 2 Pyruvate -> (S)-2-Acetolactate + CO2  (C)
   Genes: GENE_ASSOCIATION: (SO4346 and SO4347) or (SO2278 and SO2279)

2. acetohydroxy acid isomeroreductase (AHAI)
   (S)-2-Acetolactate + H+ + Nicotinamide adenine dinucleotide phosphate - reduced -> (R)-2,3-Dihydroxy-3-methylbutanoate + Nicotinamide adenine dinucleotide phosphate  (C)
   Genes: GENE_ASSOCIATION: (SO4349)

3. dihydroxy-acid dehydratase (2,3-dihydroxy-3-methylbutanoate) (DHAD1), EC 4.2.1.9
   (R)-2,3-Dihydroxy-3-methylbutanoate -> 3-Methyl-2-oxobutanoate + H2O  (C)
   Genes: GENE_ASSOCIATION: (SO4345)

4. 2-isopropylmalate synthase (IPPS), EC 2.3.3.13
   3-Methyl-2-oxobutanoate + Acetyl-CoA + H2O -> 3-Carboxy-3-hydroxy-4-methylpentanoate + Coenzyme A + H+  (C)
   Genes: GENE_ASSOCIATION: (SO4236)

5. 2-isopropylmalate hydratase (IPPMIB)
   2-Isopropylmaleate + H2O <-> 3-Carboxy-3-hydroxy-4-methylpentanoate  (C)
   Genes: GENE_ASSOCIATION: (SO4233 and SO4234)

6. 2-oxoisovalerate dehydrogenase (acylating; 3-methyl-2-oxobutanoate) (OIVD2), EC 1.2.1.25
   3-Methyl-2-oxobutanoate + Coenzyme A + Nicotinamide adenine dinucleotide -> CO2 + Isobutyryl-CoA + Nicotinamide adenine dinucleotide - reduced  (C)
   Genes: GENE_ASSOCIATION: (SO2339 and SO2340 and SO2341 and SO0426)

7. valine dehydrogenase (VALDHR)
   H2O + Nicotinamide adenine dinucleotide + L-Valine <-> 3-Methyl-2-oxobutanoate + H+ + Nicotinamide adenine dinucleotide - reduced + Ammonium  (C)
   Genes: GENE_ASSOCIATION: (SO2638)

8. valine transaminase (VALTA), EC 2.6.1.42, 2.6.1.6
   2-Oxoglutarate + L-Valine <-> 3-Methyl-2-oxobutanoate + L-Glutamate  (C)
   Genes: GENE_ASSOCIATION: (SO0340)

9. isoleucine transaminase (ILETA), EC 2.6.1.42
   2-Oxoglutarate + L-Isoleucine <-> (S)-3-Methyl-2-oxopentanoate + L-Glutamate  (C)
   Genes: GENE_ASSOCIATION: (SO0340)

10. isoleucine dehydrogenase (ILEDH2)
   H2O + L-Isoleucine + Nicotinamide adenine dinucleotide <-> (S)-3-Methyl-2-oxopentanoate + H+ + Nicotinamide adenine dinucleotide - reduced + Ammonium  (C)
   Genes: GENE_ASSOCIATION: (SO2638)

11. 2-oxoisovalerate dehydrogenase (acylating; 3-methyl-2-oxopentanoate) (OIVD3), EC 1.2.1, 1.2.1.25
   (S)-3-Methyl-2-oxopentanoate + Coenzyme A + Nicotinamide adenine dinucleotide -> 2-Methylbutanoyl-CoA + CO2 + Nicotinamide adenine dinucleotide - reduced  (C)
   Genes: GENE_ASSOCIATION: (SO2339 and SO2340 and SO2341 and SO0426)

12. leucine transaminase (LEUTA), EC 2.6.1.42, 2.6.1.6, 2.6.1.67
   2-Oxoglutarate + L-Leucine <-> 4-Methyl-2-oxopentanoate + L-Glutamate  (C)
   Genes: GENE_ASSOCIATION: (SO0340)

13. L-leucine dehydrogenase (LLEUDR)
   H2O + L-Leucine + Nicotinamide adenine dinucleotide <-> 4-Methyl-2-oxopentanoate + H+ + Nicotinamide adenine dinucleotide - reduced + Ammonium  (C)
   Genes: GENE_ASSOCIATION: (SO2638)

14. 2-oxoisovalerate dehydrogenase (acylating; 4-methyl-2-oxopentaoate) (OIVD1I)
   4-Methyl-2-oxopentanoate + Coenzyme A + Nicotinamide adenine dinucleotide -> CO2 + Isovaleryl-CoA + Nicotinamide adenine dinucleotide - reduced  (C)
   Genes: GENE_ASSOCIATION: (SO2339 and SO2340 and SO2341 and SO0426)

15. acyl-CoA dehydrogenase (isovaleryl-CoA) (ACOAD8)
   Isovaleryl-CoA + Nicotinamide adenine dinucleotide -> 3-Methylbut-2-enoyl-CoA + H+ + Nicotinamide adenine dinucleotide - reduced  (C)
   Genes: GENE_ASSOCIATION: (SO1897)

16. methylcrotonoyl-CoA carboxylase (MCCC), EC 6.4.1.4
   3-Methylbut-2-enoyl-CoA + ATP + Bicarbonate -> 3-Methylglutaconyl-CoA + ADP + H+ + Phosphate  (C)
   Genes: GENE_ASSOCIATION: (SO1894 and SO1896)

17. methylglutaconyl-CoA hydratase (MGCH), EC 4.2.1.18
   3-Methylglutaconyl-CoA + H2O -> Hydroxymethylglutaryl-CoA  (C)
   Genes: GENE_ASSOCIATION: (SO1895)

18. hydroxymethylglutaryl-CoA lyase (HMGL), EC 4.1.3.4
   Hydroxymethylglutaryl-CoA -> Acetoacetate + Acetyl-CoA  (C)
   Genes: GENE_ASSOCIATION: (SO1893)

19. acetyl-CoA:acetoacetyl-CoA transferase (ACACCT), EC 2.8.3.8, 2.8.3.9
   Acetoacetate + Acetyl-CoA -> Acetoacetyl-CoA + Acetate  (C)
   Genes: GENE_ASSOCIATION: (SO1891 and SO1892)

20. 3-hydroxyacyl-CoA dehydrogenase (HACOADR)
   3-Hydroxy-2-methylpropanoate + Nicotinamide adenine dinucleotide -> H+ + (S)-Methylmalonate semialdehyde + Nicotinamide adenine dinucleotide - reduced  (C)
   Genes: GENE_ASSOCIATION: (SO1682)

21. methylmalonate-semialdehyde dehydrogenase (acylating) (MMSDHIR)
   Coenzyme A + (S)-Methylmalonate semialdehyde + Nicotinamide adenine dinucleotide -> CO2 + Nicotinamide adenine dinucleotide - reduced + Propanoyl-CoA  (C)
   Genes: GENE_ASSOCIATION: (SO1678)

22. Isoleucyl-tRNA synthetase (ILETRS), EC 6.1.1.5
   ATP + L-Isoleucine + tRNA(Ile) -> AMP + L-Isoleucyl-tRNA(Ile) + Diphosphate  (C)
   Genes: GENE_ASSOCIATION: (SO3532)

23. 3-isopropylmalate dehydrogenase (IPMD), EC 1.1.1.85
   3-Carboxy-2-hydroxy-4-methylpentanoate + Nicotinamide adenine dinucleotide -> 3-Carboxy-4-methyl-2-oxopentanoate + H+ + Nicotinamide adenine dinucleotide - reduced  (C)
   Genes: GENE_ASSOCIATION: (SO4235)

24. 2-Oxo-4-methyl-3-carboxypentanoate decarboxylation (OMCDC), EC 1.1.1.85
   3-Carboxy-4-methyl-2-oxopentanoate + H+ -> 4-Methyl-2-oxopentanoate + CO2  (C)
   Genes: GENE_ASSOCIATION: (SO4235)

25. 3-isopropylmalate dehydratase (IPPMIA)
   3-Carboxy-2-hydroxy-4-methylpentanoate <-> 2-Isopropylmaleate + H2O  (C)
   Genes: GENE_ASSOCIATION: (SO4233 and SO4234)

26. Leucyl-tRNA synthetase (LEUTRS), EC 6.1.1.4
   ATP + L-Leucine + tRNA(Leu) -> AMP + L-Leucyl-tRNA(Leu) + Diphosphate  (C)
   Genes: GENE_ASSOCIATION: (SO1174)

27. L-threonine deaminase (THRD_L), EC 4.3.1.19
   L-Threonine -> 2-Oxobutanoate + Ammonium  (C)
   Genes: GENE_ASSOCIATION: (SO2248) or (SO4344)

28. 2-aceto-2-hydroxybutanoate synthase (ACHBS), EC 2.2.1.6
   2-Oxobutanoate + H+ + Pyruvate -> (S)-2-Aceto-2-hydroxybutanoate + CO2  (C)
   Genes: GENE_ASSOCIATION: (SO2278 and SO2279) or (SO4346 and SO4347)

29. ketol-acid reductoisomerase (2-Aceto-2-hydroxybutanoate) (KARA2I)
   (S)-2-Aceto-2-hydroxybutanoate + H+ + Nicotinamide adenine dinucleotide phosphate - reduced -> (R)-2,3-Dihydroxy-3-methylpentanoate + Nicotinamide adenine dinucleotide phosphate  (C)
   Genes: GENE_ASSOCIATION: (SO4349)

30. Dihydroxy-acid dehydratase (2,3-dihydroxy-3-methylpentanoate) (DHAD2), EC 4.2.1.9
   (R)-2,3-Dihydroxy-3-methylpentanoate -> (S)-3-Methyl-2-oxopentanoate + H2O  (C)
   Genes: GENE_ASSOCIATION: (SO4345)

31. Valyl-tRNA synthetase (VALTRS), EC 6.1.1.9
   ATP + tRNA(Val) + L-Valine -> AMP + Diphosphate + L-Valyl-tRNA(Val)  (C)
   Genes: GENE_ASSOCIATION: (SO3424)